One subsystem of ZS_bin_12_pep (JianfengLiu1/Biohydrogen_GEMs_iMeta), a genome-scale metabolic model of an organism or community that the file does not name: 24 reactions and 17 genes.
The model file names no subsystems; reactions are grouped by the subsystem or pathway that their identifiers have in BiGG, VMH, KEGG or MetaCyc, so a group may be only a fragment of its pathway.

1. Acyl-[acyl-carrier-protein] synthetase  (n-C12:0), EC 6.2.1.
   Acyl carrier protein + ATP + Dodecanoate (n-C12:0) → AMP + Dodecanoyl-ACP (n-C12:0ACP) + Diphosphate  (cytosol)

2. D-alanine-D-alanine ligase (reversible), EC 6.3.2.4
   2 D-Alanine + ATP ⇌ ADP + D-Alanyl-D-alanine + H+ + Phosphate  (cytosol)
   Genes: ZS_bin_12_GM000909

3. UDP-N-acetylmuramoyl-L-alanyl-D-glutamyl-meso-2,6-diaminopimeloyl-D-alanyl-D-alanine synthetase, EC 6.3.2.10
   D-Alanyl-D-alanine + ATP + UDP-N-acetylmuramoyl-L-alanyl-D-gamma-glutamyl-meso-2,6-diaminopimelate → ADP + H+ + Phosphate + UDP-N-acetylmuramoyl-L-alanyl-D-glutamyl-meso-2,6-diaminopimeloyl-D-alanyl-D-alanine  (cytosol)
   Genes: ZS_bin_12_GM000915

4. Phospho-N-acetylmuramoyl-pentapeptide-transferase (meso-2,6-diaminopimelate), EC 2.7.8.13
   Undecaprenyl phosphate + UDP-N-acetylmuramoyl-L-alanyl-D-glutamyl-meso-2,6-diaminopimeloyl-D-alanyl-D-alanine → Undecaprenyl-diphospho-N-acetylmuramoyl-L-alanyl-D-glutamyl-meso-2,6-diaminopimeloyl-D-alanyl-D-alanine + UMP  (cytosol)
   Genes: ZS_bin_12_GM000914

5. UDP-N-acetylglucosamine-N-acetylmuramyl-(pentapeptide)pyrophosphoryl-undecaprenol N-acetylglucosamine transferase, EC 2.4.1.227
   UDP-N-acetyl-D-glucosamine + Undecaprenyl-diphospho-N-acetylmuramoyl-L-alanyl-D-glutamyl-meso-2,6-diaminopimeloyl-D-alanyl-D-alanine → H+ + Undecaprenyl-diphospho-N-acetylmuramoyl-(N-acetylglucosamine)-L-ala-D-glu-meso-2,6-diaminopimeloyl-D-ala-D-ala + UDP  (cytosol)
   Genes: ZS_bin_12_GM000911

6. Fatty-acid-CoA thioesterase (tetradecanoate), EC 3.1.2.2
   H2O + Tetradecanoyl-CoA (n-C14:0CoA) → CoA + H+ + Tetradecanoate (n-C14:0)  (cytosol)

7. Fatty-acid-CoA thioesterase (hexadecanoate), EC 3.1.2.2, 3.1.2.22
   H2O + Palmitoyl-CoA (n-C16:0CoA) → CoA + H+ + Hexadecanoate (n-C16:0)  (cytosol)

8. Fatty-acid-CoA ligase (hexadecenoate transport via vectoral Co-A coupling)
   ATP [cytosol] + CoA [cytosol] + H+ [periplasm] + Hexadecenoate (n-C16:1) [periplasm] → AMP [cytosol] + H+ [cytosol] + Hexadecenoyl-CoA (n-C16:1CoA) [cytosol] + Diphosphate [cytosol]

9. Fatty-acid-CoA thioesterase (hexadecenoate)
   H2O + Hexadecenoyl-CoA (n-C16:1CoA) → CoA + H+ + Hexadecenoate (n-C16:1)  (cytosol)

10. Acyl-[acyl-carrier-protein] synthetase  (n-C16:1)
   Acyl carrier protein + ATP + Hexadecenoate (n-C16:1) → AMP + Cis-hexadec-9-enoyl-[acyl-carrier protein] (n-C16:1) + Diphosphate  (cytosol)

11. Glucosamine-1-phosphate N-acetyltransferase, EC 2.3.1.157, 2.3.1.4
   Acetyl-CoA + D-Glucosamine 1-phosphate → N-Acetyl-D-glucosamine 1-phosphate + CoA + H+  (cytosol)
   Genes: ZS_bin_12_GM000126 or ZS_bin_12_GM001520 or ZS_bin_12_GM002164

12. UDP-N-acetylglucosamine diphosphorylase, EC 2.7.7.23
   N-Acetyl-D-glucosamine 1-phosphate + H+ + UTP → Diphosphate + UDP-N-acetyl-D-glucosamine  (cytosol)
   Genes: ZS_bin_12_GM000126 or ZS_bin_12_GM001520 or ZS_bin_12_GM002164

13. UDP-N-acetylglucosamine 1-carboxyvinyltransferase, EC 2.5.1.7
   Phosphoenolpyruvate + UDP-N-acetyl-D-glucosamine → Phosphate + UDP-N-acetyl-3-O-(1-carboxyvinyl)-D-glucosamine  (cytosol)
   Genes: ZS_bin_12_GM000202

14. UTP-glucose-1-phosphate uridylyltransferase (irreversible), EC 2.7.7.64, 2.7.7.9
   D-Glucose 1-phosphate + H+ + UTP → Diphosphate + UDPglucose  (cytosol)
   Genes: ZS_bin_12_GM001573 or ZS_bin_12_GM001799

15. Glutamine-fructose-6-phosphate transaminase, EC 2.6.1.16
   D-Fructose 6-phosphate + L-Glutamine → D-Glucosamine 6-phosphate + L-Glutamate  (cytosol)
   Genes: ZS_bin_12_GM000531

16. Phosphoglucosamine mutase, EC 5.4.2.10
   D-Glucosamine 1-phosphate ⇌ D-Glucosamine 6-phosphate  (cytosol)

17. Glutamate racemase, EC 5.1.1.3
   D-Glutamate ⇌ L-Glutamate  (cytosol)
   Genes: ZS_bin_12_GM001383

18. UDP-N-acetylmuramoyl-L-alanine synthetase, EC 6.3.2.8
   L-Alanine + ATP + UDP-N-acetylmuramate → ADP + H+ + Phosphate + UDP-N-acetylmuramoyl-L-alanine  (cytosol)
   Genes: ZS_bin_12_GM000910

19. UDP-N-acetylmuramoyl-L-alanyl-D-glutamate synthetase, EC 6.3.2.9
   ATP + D-Glutamate + UDP-N-acetylmuramoyl-L-alanine → ADP + H+ + Phosphate + UDP-N-acetylmuramoyl-L-alanyl-D-glutamate  (cytosol)
   Genes: ZS_bin_12_GM000913

20. UDP-N-acetylmuramoyl-L-alanyl-D-glutamyl-meso-2,6-diaminopimelate synthetase, EC 6.3.2.13
   Meso-2,6-Diaminoheptanedioate + ATP + UDP-N-acetylmuramoyl-L-alanyl-D-glutamate → ADP + H+ + Phosphate + UDP-N-acetylmuramoyl-L-alanyl-D-gamma-glutamyl-meso-2,6-diaminopimelate  (cytosol)
   Genes: ZS_bin_12_GM000916

21. Undecaprenyl-diphosphatase
   H2O + Undecaprenyl diphosphate → H+ + Phosphate + Undecaprenyl phosphate  (cytosol)
   Genes: ZS_bin_12_GM001754

22. Undecaprenyl-diphosphatase (periplasm)
   H2O + Undecaprenyl diphosphate → H+ + Phosphate + Undecaprenyl phosphate  (extracellular space)
   Genes: ZS_bin_12_GM001754

23. GDP-mannose phyrophosphatase, EC 3.6.1.-, 3.6.1.21
   GDP-D-mannose + H2O → GMP + 2 H+ + D-Mannose 1-phosphate  (cytosol)

24. Mannose-1-phosphate guanylyltransferase (GDP), EC 2.7.7.22
   GDP + H+ + D-Mannose 1-phosphate → GDP-D-mannose + Phosphate  (cytosol)
   Genes: ZS_bin_12_GM000137

Genes: ZS_bin_12_GM000909, ZS_bin_12_GM000126, ZS_bin_12_GM001520, ZS_bin_12_GM002164, ZS_bin_12_GM001573, ZS_bin_12_GM001799, ZS_bin_12_GM000531, ZS_bin_12_GM001383, ZS_bin_12_GM000137, ZS_bin_12_GM000914, ZS_bin_12_GM000916, ZS_bin_12_GM000202, ZS_bin_12_GM000911, ZS_bin_12_GM000913, ZS_bin_12_GM000910, ZS_bin_12_GM001754, ZS_bin_12_GM000915

Subsystem: Cell Envelope Biosynthesis